One subsystem of Cyanothece_SEED_model (itsamit/Synechococcus-PCC11901), a genome-scale metabolic model of an organism or community that the file does not name: 31 reactions and 26 genes.
The model file names no subsystems; reactions are grouped by the subsystem or pathway that their identifiers have in BiGG, VMH, KEGG or MetaCyc, so a group may be only a fragment of its pathway.

1. 2'-Deoxycytidine 5'-monophosphate phosphohydrolase, EC 3.1.3.-, 3.1.3.5
   H2O + dCMP -> Phosphate + Deoxycytidine  (cytosol_0)
   Genes: fig_FEK30_RS04335 or fig_FEK30_RS06535

2. Deoxycytidine aminohydrolase, EC 3.5.4.14, 3.5.4.5
   H2O + H+ + Deoxycytidine -> NH3 + Deoxyuridine  (cytosol_0)
   Genes: fig|6666666.590271.peg.1566

3. (S)-Dihydroorotate amidohydrolase, EC 3.5.2.3
   H2O + S-Dihydroorotate <-> H+ + N-Carbamoyl-L-aspartate  (cytosol_0)
   Genes: fig_FEK30_RS14750 or fig_FEK30_RS14625

4. Cytidine-5'-monophosphate phosphohydrolase, EC 3.1.3.5, 3.1.3.91
   H2O + CMP -> Phosphate + Cytidine  (cytosol_0)
   Genes: fig_FEK30_RS04335 or fig_FEK30_RS06535

5. Cytidine aminohydrolase, EC 3.5.4.5
   H2O + H+ + Cytidine -> NH3 + Uridine  (cytosol_0)
   Genes: fig|6666666.590271.peg.1566

6. Uridine phosphate alpha D ribosyltransferase, EC 2.4.2.2, 2.4.2.3
   Phosphate + Uridine <-> Uracil + Ribose 1-phosphate  (cytosol_0)
   Genes: fig_FEK30_RS12795

7. UMP diphosphate phospho alpha D ribosyltransferase, EC 2.4.2.9
   Uracil + PRPP -> PPi + H+ + UMP  (cytosol_0)
   Genes: fig_FEK30_RS12795

8. Uridine 5'-monophosphate phosphohydrolase, EC 3.1.3.5
   H2O + UMP -> Phosphate + Uridine  (cytosol_0)
   Genes: fig_FEK30_RS04335 or fig_FEK30_RS06535

9. ATP UMP phosphotransferase, EC 2.7.4.14, 2.7.4.22, 2.7.4.4
   ATP + H+ + UMP <-> ADP + UDP  (cytosol_0)
   Genes: fig_FEK30_RS09620

10. Thymidylate 5'-phosphohydrolase, EC 3.1.3.35, 3.1.3.5
   H2O + dTMP -> Phosphate + Thymidine  (cytosol_0)
   Genes: fig_FEK30_RS04335 or fig_FEK30_RS06535 or fig_FEK30_RS04790 or fig_FEK30_RS11375

11. hydrogen carbonate L glutamine amido ligase ADP forming carbamate phosphorylating, EC 6.3.5.5
   H2O + 2 ATP + L-Glutamine + H2CO3 -> 2 ADP + Phosphate + L-Glutamate + 2 H+ + Carbamoylphosphate  (cytosol_0)
   Genes: fig_FEK30_RS02055 and fig_FEK30_RS02140

12. Carbamoyl-phosphate:L-aspartate carbamoyltransferase, EC 2.1.3.2
   L-Aspartate + Carbamoylphosphate -> Phosphate + H+ + N-Carbamoyl-L-aspartate  (cytosol_0)
   Genes: fig_FEK30_RS08525

13. ATP CDP phosphotransferase, EC 2.7.4.6
   ATP + CDP <-> ADP + CTP  (cytosol_0)
   Genes: fig_FEK30_RS08165

14. UTP:ammonia ligase(ADP-forming), EC 6.3.4.2
   ATP + NH3 + UTP <-> ADP + Phosphate + CTP + 2 H+  (cytosol_0)
   Genes: fig_FEK30_RS11295

15. CTP aminohydrolase, EC 3.5.4.13
   H2O + CTP + H+ -> NH3 + UTP  (cytosol_0)
   Genes: fig_FEK30_RS10735

16. UTP L glutamine amido ligase ADP forming, EC 6.3.4.2
   H2O + ATP + L-Glutamine + UTP -> ADP + Phosphate + L-Glutamate + CTP + 2 H+  (cytosol_0)
   Genes: fig_FEK30_RS11295

17. ATP UDP phosphotransferase, EC 2.7.4.6
   ATP + UDP <-> ADP + UTP  (cytosol_0)
   Genes: fig_FEK30_RS08165

18. ATP:dTMP phosphotransferase, EC 2.7.4.12, 2.7.4.13, 2.7.4.9
   ATP + H+ + dTMP <-> ADP + dTDP  (cytosol_0)
   Genes: fig_FEK30_RS10765

19. ATP dTDP phosphotransferase, EC 2.7.4.6
   ATP + dTDP <-> ADP + TTP  (cytosol_0)
   Genes: fig_FEK30_RS08165

20. S dihydroorotate NAD plus oxidoreductase, EC 1.3.1.14, 1.3.3.2
   S-Dihydroorotate + NAD -> H+ + Orotate + NADH  (cytosol_0)
   Genes: fig_FEK30_RS15200 or fig_FEK30_RS11410

21. Orotidine 5 phosphate diphosphate phospho alpha D ribosyl transferase, EC 2.4.2.10
   PRPP + Orotate -> PPi + H+ + Orotidylic acid  (cytosol_0)
   Genes: fig_FEK30_RS07140 or fig_FEK30_RS10150

22. orotidine 5 phosphate carboxy lyase UMP forming, EC 4.1.1.23
   H+ + Orotidylic acid -> CO2 + UMP  (cytosol_0)
   Genes: fig_FEK30_RS06820

23. ATP dCDP phosphotransferase, EC 2.7.4.6
   ATP + dCDP <-> ADP + dCTP  (cytosol_0)
   Genes: fig_FEK30_RS08165

24. dCTP aminohydrolase, EC 3.5.4.13
   H2O + H+ + dCTP -> NH3 + dUTP  (cytosol_0)
   Genes: fig_FEK30_RS10735

25. ATP dUDP phosphotransferase, EC 2.7.4.6
   ATP + dUDP <-> ADP + dUTP  (cytosol_0)
   Genes: fig_FEK30_RS08165

26. dUTP nucleotidohydrolase, EC 3.6.1.19, 3.6.1.23
   H2O + dUTP -> PPi + 2 H+ + dUMP  (cytosol_0)
   Genes: fig_FEK30_RS04815

27. ATP dUMP phosphotransferase, EC 2.7.4.4, 2.7.4.9
   ATP + H+ + dUMP <-> ADP + dUDP  (cytosol_0)
   Genes: fig_FEK30_RS10765 or fig_FEK30_RS10765

28. 2 Deoxyuridine 5 monophosphate phosphohydrolase, EC 3.1.3.5
   H2O + dUMP -> Phosphate + Deoxyuridine  (cytosol_0)
   Genes: fig_FEK30_RS04335

29. 2'-Deoxycytidine diphosphate:oxidized-thioredoxin 2'-oxidoreductase, EC 1.17.4.1
   CDP + trdrd -> H2O + dCDP + trdox  (cytosol_0)
   Genes: fig_FEK30_RS05990 or fig_FEK30_RS10945 or fig_FEK30_RS05985

30. NADPH oxidized thioredoxin oxidoreductase, EC 1.6.4.5, 1.8.1.9
   NADPH + H+ + trdox <-> NADP + trdrd  (cytosol_0)
   Genes: fig_FEK30_RS08075

31. 2 Deoxyuridine 5 diphosphate oxidized thioredoxin 2 oxidoreductase, EC 1.17.4.1
   UDP + trdrd -> H2O + dUDP + trdox  (cytosol_0)
   Genes: fig_FEK30_RS05990

Subsystem: Pyrimidine metabolism